EMBL GEMs Enterococcus mundtii QU 25 QU25: Glycine and Serine Metabolism
Organism: Enterococcus mundtii QU 25 QU25
6 reactions and 7 genes.
The model file names no subsystems; reactions are grouped by the subsystem or pathway that their identifiers have in BiGG, VMH, KEGG or MetaCyc, so a group may be only a fragment of its pathway.

1. Glycine hydroxymethyltransferase, reversible, EC 2.1.2.1
   L-Serine + 5,6,7,8-Tetrahydrofolate <-> Glycine + H2O + 5,10-Methylenetetrahydrofolate  (cytosol)
   Genes: WP_010736623.1

2. Glycerate kinase, EC 2.7.1.31
   ATP + (R)-Glycerate -> D-Glycerate 2-phosphate + ADP + H+  (cytosol)
   Genes: WP_010734733.1

3. Sarcosine oxidase, EC 1.5.3.1
   H2O + O2 + Sarcosine -> Formaldehyde + Glycine + Hydrogen peroxide  (cytosol)
   Genes: WP_023519181.1

4. D-serine deaminase, EC 4.3.1.18
   D-Serine -> Ammonium + Pyruvate  (cytosol)
   Genes: WP_023520187.1

5. L-serine deaminase, EC 4.3.1.19
   L-Serine -> Ammonium + Pyruvate  (cytosol)
   Genes: sdaAB and WP_023520400.1

6. L-threonine dehydrogenase, EC 1.1.1.103
   NAD+ + L-Threonine -> L-2-Amino-3-oxobutanoate + H+ + NADH  (cytosol)
   Genes: WP_080674307.1

Genes: WP_010736623.1, WP_010734733.1, WP_023519181.1, WP_023520187.1, sdaAB, WP_023520400.1, WP_080674307.1